Riboflavin metabolism in an organism or community that the file does not name
Subsystem of draft (petemeng/metagenomics-best-practices), a genome-scale metabolic model of an organism or community that the file does not name. It holds 3 reactions and 2 genes.
The model file names no subsystems; reactions are grouped by the subsystem or pathway that their identifiers have in BiGG, VMH, KEGG or MetaCyc, so a group may be only a fragment of its pathway.

reaction | equation | compartment | EC | gene rule | PMID
ACP1_FMN: Acid phosphatase (FMN) | FMN C17H19N4O9P + H2O → Phosphate + Riboflavin C17H20N4O6 | cytosol | 3.1.3.102, 3.1.3.2 | TRUNC_100__k141_33461_25 | -
GTPCII: GTP cyclohydrolase II | GTP + 3 H2O → 2 5 Diamino 6 hydroxy 4 5 phosphoribosylamino pyrimidine + Formate + 2 H+ + Diphosphate | cytosol | - | TRUNC_100__k141_20443_21 | -
DHPPDA: Diaminohydroxyphosphoribosylaminopyrimidine deaminase | 2 5 Diamino 6 hydroxy 4 5 phosphoribosylamino pyrimidine + H2O + H+ → 5-Amino-6-(5'-phosphoribosylamino)uracil + Ammonium | cytosol | - | - | -

Genes: TRUNC_100__k141_33461_25, TRUNC_100__k141_20443_21